# Cardiolipin Biosynthesis CL(a-13:0/a-17:0/i-13:0/a-25:0) (SMP0044418, PW045322)

Organism: Homo sapiens
Category: Disease

## Description
Cardiolipin (CL) is an important component of the inner mitochondrial membrane where it constitutes about 20% of the total lipid composition. It is essential for the optimal function of numerous enzymes that are involved in mitochondrial energy metabolism. (Wikipedia) Cardiolipin biosynthesis occurs mainly in the mitochondria, but there also exists an alternative synthesis route for CDP-diacylglycerol that takes place in the endoplasmic reticulum. This second route may supplement this pathway. All membrane-localized enzymes are coloured dark green in the image. First, dihydroxyacetone phosphate (or glycerone phosphate) from glycolysis is used by the cytosolic enzyme glycerol-3-phosphate dehydrogenase [NAD(+)] to synthesize sn-glycerol 3-phosphate. Second, the mitochondrial outer membrane enzyme glycerol-3-phosphate acyltransferase esterifies an acyl-group to the sn-1 position of sn-glycerol 3-phosphate to form 1-acyl-sn-glycerol 3-phosphate (lysophosphatidic acid or LPA). Third, the enzyme 1-acyl-sn-glycerol-3-phosphate acyltransferase converts LPA into phosphatidic acid (PA or 1,2-diacyl-sn-glycerol 3-phosphate) by esterifying an acyl-group to the sn-2 position of the glycerol backbone. PA is then transferred to the inner mitochondrial membrane to continue cardiolipin synthesis. Fourth, magnesium-dependent phosphatidate cytidylyltransferase catalyzes the conversion of PA into CDP-diacylglycerol. Fifth, CDP-diacylglycerol--glycerol-3-phosphate 3-phosphatidyltransferase synthesizes phosphatidylglycerophosphate (PGP). Sixth, phosphatidylglycerophosphatase and protein-tyrosine phosphatase dephosphorylates PGP to form phosphatidylglycerol (PG). Last, cardiolipin synthase catalyzes the synthesis of cardiolipin by transferring a phosphatidyl group from a second CDP-diacylglycerol to PG. It requires a divalent metal cation cofactor. Newly synthesized cardiolipins undergo remodeling, a process carried out by the enzyme tafazzin. A mutated tafazzin gene disrupts this post-synthetic remodeling and causes Barth syndrome (BTHS), an X-linked human disease (PMID: 16973164). BTHS patients seem to lack acyl specificity and consequently, many potential cardiolipin species can exist (PMID: 16226238).

## Reactions and transport
1. NADH + Dihydroxyacetone phosphate + Hydrogen Ion => NAD + Glycerol 3-phosphate; catalysed by Glycerol-3-phosphate dehydrogenase [NAD(+)], cytoplasmic (GPD1)
2. Anteisotridecanoyl-CoA + Glycerol 3-phosphate => Coenzyme A + LPA(a-13:0/0:0); catalysed by Glycerol-3-phosphate acyltransferase 1, mitochondrial (GPAM)
3. Anteisoheptadecanoyl-CoA + LPA(a-13:0/0:0) => Coenzyme A + PA(a-13:0/a-17:0); catalysed by 1-acyl-sn-glycerol-3-phosphate acyltransferase epsilon (AGPAT5)
4. Cytidine triphosphate + PA(a-13:0/a-17:0) => CDP-DG(a-13:0/a-17:0) + Pyrophosphate; catalysed by Phosphatidate cytidylyltransferase 2 (CDS2); EC 2.7.7.41
5. CDP-DG(a-13:0/a-17:0) + Glycerol 3-phosphate => Cytidine monophosphate + PGP(a-13:0/a-17:0); catalysed by CDP-diacylglycerol--glycerol-3-phosphate 3-phosphatidyltransferase, mitochondrial (PGS1); EC 2.7.8.5
6. Water + PGP(a-13:0/a-17:0) => PG(a-13:0/a-17:0) + Phosphate; catalysed by Phosphatidylglycerophosphatase and protein-tyrosine phosphatase 1 (PTPMT1)
7. PG(a-13:0/a-17:0) + CDP-DG(i-13:0/a-25:0) => Cytidine monophosphate + CL(a-13:0/a-17:0/i-13:0/a-25:0); catalysed by Cardiolipin synthase (CRLS1)

## Linked pathways
Glycolysis via Dihydroxyacetone phosphate

## Proteins
Phosphatidate cytidylyltransferase 2 (CDS2, O95674); Cardiolipin synthase (CRLS1, Q9UJA2); CDP-diacylglycerol--glycerol-3-phosphate 3-phosphatidyltransferase, mitochondrial (PGS1, Q32NB8); Glycerol-3-phosphate acyltransferase 1, mitochondrial (GPAM, Q9HCL2); Glycerol-3-phosphate dehydrogenase [NAD(+)], cytoplasmic (GPD1, P21695); Phosphatidylglycerophosphatase and protein-tyrosine phosphatase 1 (PTPMT1, Q8WUK0); 1-acyl-sn-glycerol-3-phosphate acyltransferase epsilon (AGPAT5, Q9NUQ2)

## Metabolites
Anteisoheptadecanoyl-CoA; Anteisotridecanoyl-CoA; CDP-DG(a-13:0/a-17:0); CDP-DG(i-13:0/a-25:0); CL(a-13:0/a-17:0/i-13:0/a-25:0); Coenzyme A; Cytidine monophosphate; Cytidine triphosphate; Dihydroxyacetone phosphate; Glycerol 3-phosphate; Hydrogen Ion; LPA(a-13:0/0:0); NAD; NADH; PA(a-13:0/a-17:0); PG(a-13:0/a-17:0); PGP(a-13:0/a-17:0); Phosphate; Pyrophosphate; Water

## References
PMID 16678169, PMID 21173190, PMID 22409430, PMID 18238778, PMID 16460752, PMID 24549054, PMID 7772607, PMID 14702039, PMID 17974005